One subsystem of bin29.mdl (vicru93/Community-scale-metabolic-modelling-in-AD), a genome-scale metabolic model of an organism or community that the file does not name: 8 reactions and 17 genes.
The model file names no subsystems; reactions are grouped by the subsystem or pathway that their identifiers have in BiGG, VMH, KEGG or MetaCyc, so a group may be only a fragment of its pathway.

1. (S)-malate hydro-lyase (fumarate-forming), EC 4.2.1.2
   L-Malate <-> H2O + Fumarate  (cytosol)
   Genes: (bin29_SPAdes_re-assembly_contigs.fa_assembly.RAST.CDS.915_mRNA and bin29_SPAdes_re-assembly_contigs.fa_assembly.RAST.CDS.915) or (bin29_SPAdes_re-assembly_contigs.fa_assembly.RAST.CDS.2079 and bin29_SPAdes_re-assembly_contigs.fa_assembly.RAST.CDS.1568 and bin29_SPAdes_re-assembly_contigs.fa_assembly.RAST.CDS.517) or (bin29_SPAdes_re-assembly_contigs.fa_assembly.RAST.CDS.2078 and bin29_SPAdes_re-assembly_contigs.fa_assembly.RAST.CDS.1569)
   Rhea 12463; KEGG R01082; MetaNetX MNXR99705

2. Isocitrate:NADP+ oxidoreductase (decarboxylating), EC 1.1.1.42
   NADP + Isocitrate <-> NADPH + H+ + Oxalosuccinate  (cytosol)
   Genes: bin29_SPAdes_re-assembly_contigs.fa_assembly.RAST.CDS.2106 and bin29_SPAdes_re-assembly_contigs.fa_assembly.RAST.CDS.1532 and bin29_SPAdes_re-assembly_contigs.fa_assembly.RAST.CDS.2106_mRNA and bin29_SPAdes_re-assembly_contigs.fa_assembly.RAST.CDS.1532_mRNA
   KEGG R01899; MetaNetX MNXR105340

3. oxalosuccinate carboxy-lyase (2-oxoglutarate-forming), EC 4.1.1.-, 1.1.1.42
   H+ + Oxalosuccinate -> CO2 + 2-Oxoglutarate  (cytosol)
   Genes: bin29_SPAdes_re-assembly_contigs.fa_assembly.RAST.CDS.2106 and bin29_SPAdes_re-assembly_contigs.fa_assembly.RAST.CDS.1532 and bin29_SPAdes_re-assembly_contigs.fa_assembly.RAST.CDS.2106_mRNA and bin29_SPAdes_re-assembly_contigs.fa_assembly.RAST.CDS.1532_mRNA
   Rhea 19384; KEGG R00268; MetaNetX MNXR105305

4. 2-oxoglutarate:ferredoxin oxidoreductase (decarboxylating), EC 1.2.7.3
   CoA + 2-Oxoglutarate + 2 Oxidizedferredoxin -> CO2 + H+ + Succinyl-CoA + 2 Reducedferredoxin  (cytosol)
   Genes: bin29_SPAdes_re-assembly_contigs.fa_assembly.RAST.CDS.491 and bin29_SPAdes_re-assembly_contigs.fa_assembly.RAST.CDS.1498 and bin29_SPAdes_re-assembly_contigs.fa_assembly.RAST.CDS.490 and bin29_SPAdes_re-assembly_contigs.fa_assembly.RAST.CDS.1807
   KEGG R01197; MetaNetX MNXR106859

5. isocitrate hydro-lyase (cis-aconitate-forming), EC 4.2.1.3
   Isocitrate <-> H2O + cis-Aconitate  (cytosol)
   Genes: bin29_SPAdes_re-assembly_contigs.fa_assembly.RAST.CDS.1531 and bin29_SPAdes_re-assembly_contigs.fa_assembly.RAST.CDS.1531_mRNA
   Rhea 22147; KEGG R01900; MetaNetX MNXR95387

6. citrate hydro-lyase (cis-aconitate-forming), EC 4.2.1.3, 4.2.1.4
   Citrate <-> H2O + cis-Aconitate  (cytosol)
   Genes: bin29_SPAdes_re-assembly_contigs.fa_assembly.RAST.CDS.1531 and bin29_SPAdes_re-assembly_contigs.fa_assembly.RAST.CDS.1531_mRNA
   Rhea 10231; KEGG R01325; MetaNetX MNXR95386

7. Succinate:CoA ligase (ADP-forming), EC 6.2.1.5
   ATP + CoA + Succinate -> ADP + Phosphate + Succinyl-CoA  (cytosol)
   Rhea 17664; KEGG R00405; MetaNetX MNXR104635

8. acetyl-CoA:oxaloacetate C-acetyltransferase (thioester-hydrolysing), EC 2.3.3.3, 2.3.3.16, 4.1.3.7, 2.3.3.1
   H2O + Acetyl-CoA + Oxaloacetate -> CoA + H+ + Citrate  (cytosol)
   Rhea 16846, 16848; KEGG R00351; MetaNetX MNXR96920

Genes: bin29_SPAdes_re-assembly_contigs.fa_assembly.RAST.CDS.2106, bin29_SPAdes_re-assembly_contigs.fa_assembly.RAST.CDS.1532, bin29_SPAdes_re-assembly_contigs.fa_assembly.RAST.CDS.2106_mRNA, bin29_SPAdes_re-assembly_contigs.fa_assembly.RAST.CDS.1532_mRNA, bin29_SPAdes_re-assembly_contigs.fa_assembly.RAST.CDS.915_mRNA, bin29_SPAdes_re-assembly_contigs.fa_assembly.RAST.CDS.915, bin29_SPAdes_re-assembly_contigs.fa_assembly.RAST.CDS.2079, bin29_SPAdes_re-assembly_contigs.fa_assembly.RAST.CDS.1568, bin29_SPAdes_re-assembly_contigs.fa_assembly.RAST.CDS.517, bin29_SPAdes_re-assembly_contigs.fa_assembly.RAST.CDS.2078, bin29_SPAdes_re-assembly_contigs.fa_assembly.RAST.CDS.1569, bin29_SPAdes_re-assembly_contigs.fa_assembly.RAST.CDS.1531, bin29_SPAdes_re-assembly_contigs.fa_assembly.RAST.CDS.1531_mRNA, bin29_SPAdes_re-assembly_contigs.fa_assembly.RAST.CDS.491, bin29_SPAdes_re-assembly_contigs.fa_assembly.RAST.CDS.1498, bin29_SPAdes_re-assembly_contigs.fa_assembly.RAST.CDS.490, bin29_SPAdes_re-assembly_contigs.fa_assembly.RAST.CDS.1807

Subsystem: Citrate cycle (TCA cycle)